One subsystem of Bacteroides fragilis 638R (maitevs/proyecto_redes), a genome-scale metabolic model of Bacteroides fragilis 638R: 47 reactions and 77 genes.
The model file names no subsystems; reactions are grouped by the subsystem or pathway that their identifiers have in BiGG, VMH, KEGG or MetaCyc, so a group may be only a fragment of its pathway.

1. Maltodextrin Glucosidase (Maltotriose), EC 3.2.1.20
   Water + Maltotriose -> D-glucose + Maltose  (cytosol)

2. Xylose isomerase, EC 5.3.1.5
   D-glucose <-> D-Fructose  (cytosol)
   Genes: 862962.26.peg.2419

3. Hexokinase (D-Fructose:ATP), EC 2.7.1.1, 2.7.1.4
   ATP-energy + D-Fructose -> ADP + D-Fructose 6-phosphate + Proton  (cytosol)

4. Mannose-6-Phosphate Isomerase, EC 5.3.1.8
   D-Mannose 6-phosphate <-> D-Fructose 6-phosphate  (cytosol)
   Genes: 862962.26.peg.1674

5. Amylomaltase (maltotriose), EC 2.4.1.25
   Maltose + Maltotriose -> D-glucose + Maltotetraose  (cytosol)
   Genes: 862962.26.peg.3840

6. Amylomaltase (maltotetraose), EC 2.4.1.25
   Maltose + Maltotetraose -> D-glucose + Maltopentaose  (cytosol)
   Genes: 862962.26.peg.3840

7. Amylomaltase (maltopentaose), EC 2.4.1.25
   Maltose + Maltopentaose -> D-glucose + Maltohexaose  (cytosol)
   Genes: 862962.26.peg.3840

8. Amylomaltase (maltohexaose), EC 2.4.1.25
   Maltose + Maltohexaose -> D-glucose + Maltoheptaose  (cytosol)
   Genes: 862962.26.peg.3840

9. Maltose O-acetyltransferase, EC 2.3.1.79
   Acetyl-CoA + Maltose <-> Acetyl-maltose + Coenzyme A  (cytosol)
   Genes: 862962.26.peg.1973 or 862962.26.peg.3446 or 862962.26.peg.4028

10. Alpha, Alpha-Trehalase, EC 3.2.1.28
   Water + Trehalose -> 2 D-glucose  (cytosol)
   Genes: 862962.26.peg.1765

11. N-Acetylneuraminate lyase, EC 4.1.3.3
   N-acetylneuraminate -> N-acetyl-D-mannosamine + Pyruvate  (cytosol)
   Genes: 862962.26.peg.1723

12. N-Acetyl-D-Mannosamine Kinase, EC 2.7.1.60
   N-acetyl-D-mannosamine + ATP-energy -> N-acetyl-D-mannosamine 6-phosphate(2-) + ADP + Proton  (cytosol)

13. N-acetylmannosamine 6-phosphate epimerase, EC 5.1.3.9
   N-acetyl-D-mannosamine 6-phosphate(2-) <-> N-acetyl-D-glucosamine 6-phosphate(2-)  (cytosol)

14. N-Acetylglucosamine-6-Phosphate Deacetylase, EC 3.5.1.25
   N-acetyl-D-glucosamine 6-phosphate(2-) + Water -> Acetate + D-Glucosamine 6-phosphate  (cytosol)
   Genes: 862962.26.peg.3051 or 862962.26.peg.2845

15. Glucosamine-6-Phosphate Deaminase, EC 3.5.99.6
   D-Glucosamine 6-phosphate + Water -> D-Fructose 6-phosphate + Ammonium  (cytosol)
   Genes: 862962.26.peg.3052 or 862962.26.peg.984

16. A-galactosidase (melibiose), EC 3.2.1.22
   Water + Melibiose -> D-Galactose + D-glucose  (cytosol)
   Genes: 862962.26.peg.1512 or 862962.26.peg.284 or 862962.26.peg.290 or 862962.26.peg.4462 or 862962.26.peg.560

17. B-galactosidase, EC 3.2.1.108, 3.2.1.23
   Water + Lactose -> D-Galactose + D-glucose  (cytosol)
   Genes: 862962.26.peg.145 or 862962.26.peg.343 or 862962.26.peg.389 or 862962.26.peg.4026 or 862962.26.peg.339 or 862962.26.peg.840 or 862962.26.peg.3346 or 862962.26.peg.1942 or 862962.26.peg.639 or 862962.26.peg.29 or 862962.26.peg.1682 or 862962.26.peg.3209 or 862962.26.peg.3890 or 862962.26.peg.3208 or 862962.26.peg.929 or 862962.26.peg.934 or 862962.26.peg.732 or 862962.26.peg.4322 or 862962.26.peg.640 or 862962.26.peg.4284 or 862962.26.peg.1745

18. Xylose isomerase, EC 5.3.1.5
   Aldehydo-D-xylose <-> D-xylulose  (cytosol)
   Genes: 862962.26.peg.2419

19. Xylulokinase, EC 2.7.1.17
   ATP-energy + D-xylulose -> ADP + Proton + D-xylulose 5-phosphate(2-)  (cytosol)
   Genes: 862962.26.peg.2418

20. Sucrose hydrolyzing enzyme, EC 2.4.1.10, 2.4.1.4, 2.4.1.9
   Water + Sucrose -> D-Fructose + D-glucose  (cytosol)

21. Arabinose-5-phosphate isomerase, EC 5.3.1.13
   D-ribulose 5-phosphate(2-) <-> D-Arabinose 5-phosphate  (cytosol)
   Genes: 862962.26.peg.123

22. Phosphomannomutase, EC 5.4.2.8
   D-Mannose 1-phosphate <-> D-Mannose 6-phosphate  (cytosol)
   Genes: 862962.26.peg.3892

23. UDPglucose 4-Epimerase, EC 5.1.3.2
   UDPglucose <-> UDP-D-galactose(2-)  (cytosol)
   Genes: 862962.26.peg.2668 or 862962.26.peg.809 or 862962.26.peg.2659 or 862962.26.peg.1461 or 862962.26.peg.1460 or 862962.26.peg.1903 or 862962.26.peg.1577 or 862962.26.peg.1462 or 862962.26.peg.2680 or 862962.26.peg.3907

24. UDPglucose-Hexose-1-Phosphate Uridylyltransferase, EC 2.7.7.12
   D-galactopyranose 1-phosphate + UDPglucose <-> D-Glucose 1-phosphate + UDP-D-galactose(2-)  (cytosol)

25. Phosphoglucomutase, EC 5.4.2.2, 5.4.2.5, 5.4.2.8
   D-Glucose 1-phosphate <-> D-Glucose 6-phosphate  (cytosol)
   Genes: 862962.26.peg.1504

26. L-fucose isomerase, EC 5.3.1.3
   L-fucose <-> L-Fuculose  (cytosol)
   Genes: 862962.26.peg.266

27. L-fuculokinase, EC 2.7.1.51
   ATP-energy + L-Fuculose -> ADP + L-Fucose 1-phosphate + Proton  (cytosol)
   Genes: 862962.26.peg.269

28. L-fuculose 1-phosphate aldolase, EC 4.1.2.17
   L-Fucose 1-phosphate <-> Dihydroxyacetone phosphate + (S)-lactaldehyde  (cytosol)
   Genes: 862962.26.peg.268

29. Alkaline Phosphatase, EC 3.1.3, 3.1.3.1, 3.1.3.2
   Dihydroxyacetone phosphate + Water -> Glycerone + Hydrogenphosphate  (cytosol)
   Genes: 862962.26.peg.504 or 862962.26.peg.1764 or 862962.26.peg.1069

30. Lacaldehyde reductase (S-propane-1,2-diol forming), EC 1.1.1.77
   Proton + (S)-lactaldehyde + Nicotinamide adenine dinucleotide - reduced <-> (S)-propane-1,2-diol + Nicotinamide adenine dinucleotide  (cytosol)
   Genes: 862962.26.peg.267

31. Glucuronate isomerase (D-glucuronate), EC 5.3.1.12
   D-glucuronate <-> D-Fructuronate  (cytosol)
   Genes: 862962.26.peg.2449

32. Mannonate oxidoreductase, EC 1.1.1.57
   D-Mannonate + Nicotinamide adenine dinucleotide <-> D-Fructuronate + Proton + Nicotinamide adenine dinucleotide - reduced  (cytosol)
   Genes: 862962.26.peg.129

33. Glucuronate isomerase (D-galacturonate), EC 5.3.1.12
   D-Galacturonate <-> D-Tagaturonate  (cytosol)
   Genes: 862962.26.peg.2449

34. D-mannonate hydrolyase, EC 4.2.1.8
   D-Mannonate -> 2-Dehydro-3-deoxy-D-gluconate + Water  (cytosol)
   Genes: 862962.26.peg.128

35. 2-dehydro-3-deoxygluconokinase, EC 2.7.1.178, 2.7.1.45
   2-Dehydro-3-deoxy-D-gluconate + ATP-energy -> 2-Dehydro-3-deoxy-D-gluconate 6-phosphate + ADP + Proton  (cytosol)
   Genes: 862962.26.peg.2807

36. 2-Oxobutanoate formate lyase, EC 2.3.1, 2.3.1.54
   2-Oxobutanoate + Coenzyme A -> Formate + Propionyl-CoA  (cytosol)
   Genes: 862962.26.peg.1353 or 862962.26.peg.4454

37. Phosphate acetyltransferase, EC 2.3.1.222, 2.3.1.8
   Hydrogenphosphate + Propionyl-CoA -> Coenzyme A + Propanoyl phosphate  (cytosol)
   Genes: 862962.26.peg.501

38. Propionate kinase, EC 2.7.2.15
   ADP + Propanoyl phosphate <-> ATP-energy + Propionate  (cytosol)
   Genes: 862962.26.peg.502

39. Hexokinase (D-Mannose:ATP), EC 2.7.1.1, 2.7.1.7
   ATP-energy + D-Mannose -> ADP + Proton + D-Mannose 6-phosphate  (cytosol)

40. Phosphofructokinase, EC 2.7.1.11, 2.7.1.144, 2.7.1.56
   ATP-energy + D-Tagatose 6-phosphate -> ADP + Proton + D-Tagatose 1,6-biphosphate  (cytosol)
   Genes: 862962.26.peg.166 or 862962.26.peg.3706

41. Ribokinase, EC 2.7.1.15
   ATP-energy + D-ribose -> ADP + Proton + Alpha-D-ribose 5-phosphate  (cytosol)
   Genes: 862962.26.peg.4445

42. Deoxyribokinase, EC 2.7.1.15
   ATP-energy + 2-deoxy-D-ribose -> 2-deoxy-D-ribose 5-phosphate(2-) + ADP + Proton  (cytosol)
   Genes: 862962.26.peg.4445

43. Glycerol Kinase, EC 2.7.1.30
   ATP-energy + Glycerol -> ADP + Glycerol 3-phosphate + Proton  (cytosol)

44. Glycerol-3-phosphate dehydrogenase (NADP), EC 1.1.1.94
   Glycerol 3-phosphate + Nicotinamide adenine dinucleotide phosphate -> Dihydroxyacetone phosphate + Proton + Nicotinamide adenine dinucleotide phosphate - reduced  (cytosol)
   Genes: 862962.26.peg.3772

45. Phosphoglycolate Phosphatase, EC 3.1.3.18
   2-phosphonatoglycolate(3-) + Water -> Glycolate + Hydrogenphosphate  (cytosol)
   Genes: 862962.26.peg.877 or 862962.26.peg.1013

46. Methylmalonyl-CoA epimerase, EC 5.1.99.1
   (R)-methylmalonyl-CoA(5-) <-> (S)-Methylmalonyl Coenzyme A  (cytosol)
   Genes: 862962.26.peg.3255

47. Methylmalonyl Coenzyme A Decarboxylase, EC 4.1.1.41, 4.1.1.9
   Proton + (S)-Methylmalonyl Coenzyme A -> Carbon dioxide + Propionyl-CoA  (cytosol)
   Genes: (862962.26.peg.3259 or 862962.26.peg.1138) or 862962.26.peg.3256

Genes: 862962.26.peg.504, 862962.26.peg.1764, 862962.26.peg.1069, 862962.26.peg.3259, 862962.26.peg.1138, 862962.26.peg.3256, 862962.26.peg.1765, 862962.26.peg.2418, 862962.26.peg.1723, 862962.26.peg.166, 862962.26.peg.3706, 862962.26.peg.1512, 862962.26.peg.284, 862962.26.peg.290, 862962.26.peg.4462, 862962.26.peg.560, 862962.26.peg.145, 862962.26.peg.343, 862962.26.peg.389, 862962.26.peg.4026, 862962.26.peg.339, 862962.26.peg.840, 862962.26.peg.3346, 862962.26.peg.1942, 862962.26.peg.639, 862962.26.peg.29, 862962.26.peg.1682, 862962.26.peg.3209, 862962.26.peg.3890, 862962.26.peg.3208, 862962.26.peg.929, 862962.26.peg.934, 862962.26.peg.732, 862962.26.peg.4322, 862962.26.peg.640, 862962.26.peg.4284, 862962.26.peg.1745, 862962.26.peg.267, 862962.26.peg.2419, 862962.26.peg.123, 862962.26.peg.3772, 862962.26.peg.1674, 862962.26.peg.1504, 862962.26.peg.3892, 862962.26.peg.502, 862962.26.peg.501, 862962.26.peg.2668, 862962.26.peg.809, 862962.26.peg.2659, 862962.26.peg.1461, 862962.26.peg.1460, 862962.26.peg.1903, 862962.26.peg.1577, 862962.26.peg.1462, 862962.26.peg.2680, 862962.26.peg.3907, 862962.26.peg.4445, 862962.26.peg.3051, 862962.26.peg.2845, 862962.26.peg.3840, 862962.26.peg.266, 862962.26.peg.269, 862962.26.peg.268, 862962.26.peg.3052, 862962.26.peg.984, 862962.26.peg.2449, 862962.26.peg.1973, 862962.26.peg.3446, 862962.26.peg.4028, 862962.26.peg.129, 862962.26.peg.128, 862962.26.peg.1353, 862962.26.peg.4454, 862962.26.peg.877, 862962.26.peg.1013, 862962.26.peg.3255, 862962.26.peg.2807

Subsystem: Alternate Carbon Metabolism